# Cardiolipin Biosynthesis CL(11:0/13:0/i-13:0/24:0) (PW259962)

Organism: Mus musculus
Category: Metabolic
Propagated by homology from PW185463

## Description
Cardiolipin (CL) is an important component of the inner mitochondrial membrane where it constitutes about 20% of the total lipid composition. It is essential for the optimal function of numerous enzymes that are involved in mitochondrial energy metabolism (Wikipedia). Cardiolipin biosynthesis occurs mainly in the mitochondria, but there also exists an alternative synthesis route for CDP-diacylglycerol that takes place in the endoplasmic reticulum. This second route may supplement this pathway. All membrane-localized enzymes are coloured dark green in the image. First, dihydroxyacetone phosphate (or glycerone phosphate) from glycolysis is used by the cytosolic enzyme glycerol-3-phosphate dehydrogenase [NAD(+)] to synthesize sn-glycerol 3-phosphate. Second, the mitochondrial outer membrane enzyme glycerol-3-phosphate acyltransferase esterifies an acyl-group to the sn-1 position of sn-glycerol 3-phosphate to form 1-acyl-sn-glycerol 3-phosphate (lysophosphatidic acid or LPA). Third, the enzyme 1-acyl-sn-glycerol-3-phosphate acyltransferase converts LPA into phosphatidic acid (PA or 1,2-diacyl-sn-glycerol 3-phosphate) by esterifying an acyl-group to the sn-2 position of the glycerol backbone. PA is then transferred to the inner mitochondrial membrane to continue cardiolipin synthesis. Fourth, magnesium-dependent phosphatidate cytidylyltransferase catalyzes the conversion of PA into CDP-diacylglycerol. Fifth, CDP-diacylglycerol--glycerol-3-phosphate 3-phosphatidyltransferase synthesizes phosphatidylglycerophosphate (PGP). Sixth, phosphatidylglycerophosphatase and protein-tyrosine phosphatase dephosphorylates PGP to form phosphatidylglycerol (PG). Last, cardiolipin synthase catalyzes the synthesis of cardiolipin by transferring a phosphatidyl group from a second CDP-diacylglycerol to PG. It requires a divalent metal cation cofactor.

## Reactions among these elements
1. Dihydroxyacetone phosphate + NADH => Glycerol 3-phosphate + NAD; enzyme: Glycerol-3-phosphate dehydrogenase [NAD(+)], cytoplasmic (Gpd1)

## Proteins
Glycerol-3-phosphate dehydrogenase [NAD(+)], cytoplasmic (Gpd1, P13707); Glycerol-3-phosphate dehydrogenase [NAD(+)], cytoplasmic (Gpd1, Q5DTS5); 1-Acyl-sn-glycerol-3-phosphate acyltransferase epsilon (Agpat5, Q9D1E8); 1-acyl-sn-glycerol-3-phosphate acyltransferase epsilon (Agpat5, Q8CGN6); Phosphatidate cytidylyltransferase 2 (Cds2, Q99L43); Phosphatidate cytidylyltransferase 2 (Cds2, Q6NSU1); CDP-diacylglycerol--glycerol-3-phosphate 3-phosphatidyltransferase, mitochondrial (Pgs1, Q8BHF7); CDP-diacylglycerol--glycerol-3-phosphate 3-phosphatidyltransferase, mitochondrial (Pgs1, Q8R4R7); Phosphatidylglycerophosphatase and protein-tyrosine phosphatase 1 (Ptpmt1, Q66GT5); Phosphatidylglycerophosphatase and protein-tyrosine phosphatase 1 (Ptpmt1, Q9D622); Glycerol-3-phosphate acyltransferase; Cardiolipin synthase

## Genes in the diagram
Gpam, Crls1

## Metabolites
Coenzyme A; Cytidine monophosphate; Cytidine triphosphate; Dihydroxyacetone phosphate; Glycerol 3-phosphate; Hydrogen Ion; NAD; NADH; PG(16:0/16:0); Phosphate; Pyrophosphate; Tridecanoyl-CoA; Undecanoyl-CoA; Water